One subsystem of P_merdae (behzadk/ParaGEM), a genome-scale metabolic model of an organism or community that the file does not name: 11 reactions and 12 genes.
The model file names no subsystems; reactions are grouped by the subsystem or pathway that their identifiers have in BiGG, VMH, KEGG or MetaCyc, so a group may be only a fragment of its pathway.

1. 3-deoxy -D-manno-octulosonic -acid 8-phosphate synthase, EC 2.5.1.55
   D-Arabinose 5-phosphate + H2O + Phosphoenolpyruvate → 3-Deoxy-D-manno-octulosonate 8-phosphate + Phosphate  (cytosol)
   Genes: EDN84522_1

2. 3-deoxy-manno-octulosonate-8-phosphatase, EC 3.1.3.45
   H2O + 3-Deoxy-D-manno-octulosonate 8-phosphate → 3-Deoxy-D-manno-2-octulosonate + Phosphate  (cytosol)
   Genes: EDN87563_1

3. 3-deoxy-manno-octulosonate cytidylyltransferase, EC 2.7.7.38
   CTP + 3-Deoxy-D-manno-2-octulosonate → CMP-3-deoxy-D-manno-octulosonate + Diphosphate  (cytosol)
   Genes: EDN84550_1

4. 3-deoxy-D-manno-octulosonic acid transferase, EC 2.4.99.12
   CMP-3-deoxy-D-manno-octulosonate + 2,3,2'3'-Tetrakis(beta-hydroxymyristoyl)-D-glucosaminyl-1,6-beta-D-glucosamine 1,4'-bisphosphate → CMP + H+ + KDO-lipid IV(A)  (cytosol)
   Genes: EDN87375_1

5. 3-deoxy-D-manno-octulosonic acid transferase, EC 2.4.99.13
   CMP-3-deoxy-D-manno-octulosonate + KDO-lipid IV(A) → CMP + H+ + KDO(2)-lipid IV(A)  (cytosol)
   Genes: EDN87375_1

6. UDP-N-acetylglucosamine acyltransferase, EC 2.3.1.129
   (R)-3-Hydroxytetradecanoyl-[acyl-carrier protein] + UDP-N-acetyl-D-glucosamine ⇌ Acyl carrier protein + UDP-3-O-(3-hydroxytetradecanoyl)-N-acetylglucosamine  (cytosol)
   Genes: EDN85140_1 or EDN87617_1 or (EDN85140_1 and EDN85729_1)

7. UDP-3-O-acetylglucosamine deacetylase, EC 3.5.1.108
   H2O + UDP-3-O-(3-hydroxytetradecanoyl)-N-acetylglucosamine → Acetate + UDP-3-O-(3-hydroxytetradecanoyl)-D-glucosamine  (cytosol)
   Genes: EDN87618_1

8. UDP-3-O-(3-hydroxymyristoyl)glucosamine acyltransferase, EC 2.3.1.191
   (R)-3-Hydroxytetradecanoyl-[acyl-carrier protein] + UDP-3-O-(3-hydroxytetradecanoyl)-D-glucosamine → Acyl carrier protein + H+ + UDP-2,3-bis(3-hydroxytetradecanoyl)glucosamine  (cytosol)
   Genes: EDN87619_1

9. Lipid A disaccaride synthase, EC 2.4.1.182
   2,3-Bis(3-hydroxytetradecanoyl)-beta-D-glucosaminyl 1-phosphate + UDP-2,3-bis(3-hydroxytetradecanoyl)glucosamine → H+ + Lipid A Disaccharide + UDP  (cytosol)
   Genes: EDN85301_1

10. Tetraacyldisaccharide 4'kinase, EC 2.7.1.130
   ATP + Lipid A Disaccharide → ADP + H+ + 2,3,2'3'-Tetrakis(beta-hydroxymyristoyl)-D-glucosaminyl-1,6-beta-D-glucosamine 1,4'-bisphosphate  (cytosol)
   Genes: EDN85558_1

11. UDP-sugar hydrolase, EC 3.6.1.54
   H2O + UDP-2,3-bis(3-hydroxytetradecanoyl)glucosamine → 2 H+ + 2,3-Bis(3-hydroxytetradecanoyl)-beta-D-glucosaminyl 1-phosphate + UMP  (cytosol)
   Genes: EDN85390_1

Subsystem: Lipopolysaccharide Biosynthesis / Recycling